One subsystem of BiGGr 562_58367, a genome-scale metabolic model of Escherichia coli (genome 562.58367): 268 reactions and 9 genes (part 1 of 2).
The model file names no subsystems; reactions are grouped by the subsystem or pathway that their identifiers have in BiGG, VMH, KEGG or MetaCyc, so a group may be only a fragment of its pathway.

1. meso-2,6-Diaminoheptanedioate transport via diffusion (extracellular to periplasm)
   meso-2,6-diaminopimelic acid dizwitterion [extracellular space] ⇌ meso-2,6-diaminopimelic acid dizwitterion [periplasm]
   Genes: LNFEKHMA_03568 or LNFEKHMA_04304 or LNFEKHMA_00269 or LNFEKHMA_01120

2. 3-hydroxycinnamic acid transport via diffusion (extracellular to periplasm)
   trans-3-coumarate [extracellular space] ⇌ trans-3-coumarate [periplasm]
   Genes: LNFEKHMA_03568 or LNFEKHMA_04304 or LNFEKHMA_00269 or LNFEKHMA_01120

3. 3-(3-hydroxyphenyl)propionate transport via diffusion (extracellular to periplasm)
   3-(3-hydroxyphenyl)propanoate [extracellular space] ⇌ 3-(3-hydroxyphenyl)propanoate [periplasm]
   Genes: LNFEKHMA_04304 or LNFEKHMA_00269 or LNFEKHMA_01120 or LNFEKHMA_03568

4. Acetate transport via diffusion (extracellular to periplasm)
   acetate [extracellular space] ⇌ acetate [periplasm]
   Genes: LNFEKHMA_03568 or LNFEKHMA_04304 or LNFEKHMA_00269 or LNFEKHMA_01120

5. acetaldehyde transport via diffusion (extracellular to periplasm)
   acetaldehyde [extracellular space] ⇌ acetaldehyde [periplasm]
   Genes: LNFEKHMA_03568 or LNFEKHMA_04304 or LNFEKHMA_00269 or LNFEKHMA_01120

6. N-acetyl-D-mannosamine transport via diffusion (extracellular to periplasm)
   N-acetyl-D-mannosamine [extracellular space] ⇌ N-acetyl-D-mannosamine [periplasm]
   Genes: LNFEKHMA_01120 or LNFEKHMA_03568 or LNFEKHMA_04304 or LNFEKHMA_00269

7. L-glutamate transport via diffusion (extracellular to periplasm)
   L-glutamate(1-) [extracellular space] ⇌ L-glutamate(1-) [periplasm]
   Genes: LNFEKHMA_03568 or LNFEKHMA_04304 or LNFEKHMA_00269 or LNFEKHMA_01120

8. Glycine transport via diffusion (extracellular to periplasm)
   glycine [extracellular space] ⇌ glycine [periplasm]
   Genes: LNFEKHMA_03568 or LNFEKHMA_04304 or LNFEKHMA_00269 or LNFEKHMA_01120

9. Glyceraldehyde transport via diffusion (extracellular to periplasm)
   D-glyceraldehyde [extracellular space] ⇌ D-glyceraldehyde [periplasm]
   Genes: LNFEKHMA_03568 or LNFEKHMA_04304 or LNFEKHMA_00269 or LNFEKHMA_01120

10. Glycine betaine transport via diffusion (extracellular to periplasm)
   glycine betaine [extracellular space] ⇌ glycine betaine [periplasm]
   Genes: LNFEKHMA_03568 or LNFEKHMA_04304 or LNFEKHMA_00269 or LNFEKHMA_01120

11. glycerol transport via diffusion (extracellular to periplasm)
   glycerol [extracellular space] ⇌ glycerol [periplasm]
   Genes: LNFEKHMA_03568 or LNFEKHMA_04304 or LNFEKHMA_00269 or LNFEKHMA_01120

12. Glycerol-3-phosphate transport via diffusion (extracellular to periplasm)
   sn-glycerol 3-phosphate(2-) [extracellular space] ⇌ sn-glycerol 3-phosphate(2-) [periplasm]
   Genes: LNFEKHMA_03568 or LNFEKHMA_04304 or LNFEKHMA_00269 or LNFEKHMA_01120

13. glycolate transport via diffusion (extracellular to periplasm)
   glycolate [extracellular space] ⇌ glycolate [periplasm]
   Genes: LNFEKHMA_03568 or LNFEKHMA_04304 or LNFEKHMA_00269 or LNFEKHMA_01120

14. GTP transport via diffusion (extracellular to periplasm)
   GTP(4-) [extracellular space] ⇌ GTP(4-) [periplasm]
   Genes: LNFEKHMA_00269 or LNFEKHMA_01120 or LNFEKHMA_03568 or LNFEKHMA_04304

15. proton transport via diffusion (extracellular to periplasm)
   hydron [extracellular space] ⇌ hydron [periplasm]
   Genes: LNFEKHMA_03568 or LNFEKHMA_04304 or LNFEKHMA_00269 or LNFEKHMA_01120

16. hydrogen transport via diffusion (extracellular to periplasm)
   dihydrogen [extracellular space] ⇌ dihydrogen [periplasm]
   Genes: LNFEKHMA_03568 or LNFEKHMA_04304 or LNFEKHMA_00269 or LNFEKHMA_01120

17. H2O transport via diffusion (extracellular to periplasm)
   H2O [extracellular space] ⇌ H2O [periplasm]
   Genes: LNFEKHMA_02797 or LNFEKHMA_00212 or LNFEKHMA_04333 or LNFEKHMA_01120 or LNFEKHMA_03568 or LNFEKHMA_00269 or LNFEKHMA_04304

18. 1,5-Diaminopentane transport via diffusion (extracellular to periplasm)
   cadaverine(2+) [extracellular space] ⇌ cadaverine(2+) [periplasm]
   Genes: LNFEKHMA_03568 or LNFEKHMA_04304 or LNFEKHMA_00269 or LNFEKHMA_01120

19. (S)-Propane-1,2-diol transport via diffusion (extracellular to periplasm)
   (S)-propane-1,2-diol [extracellular space] ⇌ (S)-propane-1,2-diol [periplasm]
   Genes: LNFEKHMA_03568 or LNFEKHMA_04304 or LNFEKHMA_00269 or LNFEKHMA_01120

20. 2-dehydro-3-deoxy-D-gluconate transport via diffusion (extracellular to periplasm)
   2-dehydro-3-deoxy-D-gluconate [extracellular space] ⇌ 2-dehydro-3-deoxy-D-gluconate [periplasm]
   Genes: LNFEKHMA_03568 or LNFEKHMA_04304 or LNFEKHMA_00269 or LNFEKHMA_01120

21. D-galacturonate transport via diffusion (extracellular to periplasm)
   aldehydo-D-galacturonate [extracellular space] ⇌ aldehydo-D-galacturonate [periplasm]
   Genes: LNFEKHMA_03568 or LNFEKHMA_04304 or LNFEKHMA_00269 or LNFEKHMA_01120

22. D-galactose transport via diffusion (extracellular to periplasm)
   alpha-D-galactose [extracellular space] ⇌ alpha-D-galactose [periplasm]
   Genes: LNFEKHMA_03568 or LNFEKHMA_04304 or LNFEKHMA_00269 or LNFEKHMA_01120

23. D-galactarte transport via diffusion (extracellular to periplasm)
   galactarate(2-) [extracellular space] ⇌ galactarate(2-) [periplasm]
   Genes: LNFEKHMA_03568 or LNFEKHMA_04304 or LNFEKHMA_00269 or LNFEKHMA_01120

24. D-galactonate transport via diffusion (extracellular to periplasm)
   D-galactonate [extracellular space] ⇌ D-galactonate [periplasm]
   Genes: LNFEKHMA_03568 or LNFEKHMA_04304 or LNFEKHMA_00269 or LNFEKHMA_01120

25. Galactitol transport via diffusion (extracellular to periplasm)
   galactitol [extracellular space] ⇌ galactitol [periplasm]
   Genes: LNFEKHMA_03568 or LNFEKHMA_04304 or LNFEKHMA_00269 or LNFEKHMA_01120

26. D-glucosamine transport via diffusion (extracellular to periplasm)
   2-ammonio-2-deoxy-D-glucopyranose [extracellular space] ⇌ 2-ammonio-2-deoxy-D-glucopyranose [periplasm]
   Genes: LNFEKHMA_03568 or LNFEKHMA_04304 or LNFEKHMA_00269 or LNFEKHMA_01120

27. gamma-butyrobetaine transport via diffusion (extracellular to periplasm)
   4-(trimethylammonio)butanoate [extracellular space] ⇌ 4-(trimethylammonio)butanoate [periplasm]
   Genes: LNFEKHMA_03568 or LNFEKHMA_04304 or LNFEKHMA_00269 or LNFEKHMA_01120

28. Indole transport via diffusion (extracellular to periplasm)
   3H-indole [extracellular space] ⇌ 3H-indole [periplasm]
   Genes: LNFEKHMA_03568 or LNFEKHMA_04304 or LNFEKHMA_00269 or LNFEKHMA_01120

29. L-lactate transport via diffusion (extracellular to periplasm)
   (S)-lactate [extracellular space] ⇌ (S)-lactate [periplasm]
   Genes: LNFEKHMA_04304 or LNFEKHMA_00269 or LNFEKHMA_01120 or LNFEKHMA_03568

30. L-histidine transport via diffusion (extracellular to periplasm)
   L-histidine zwitterion [extracellular space] ⇌ L-histidine zwitterion [periplasm]
   Genes: LNFEKHMA_03568 or LNFEKHMA_04304 or LNFEKHMA_00269 or LNFEKHMA_01120

31. Hexanoate transport via diffusion (extracellular to periplasm)
   hexanoate [extracellular space] ⇌ hexanoate [periplasm]
   Genes: LNFEKHMA_03568 or LNFEKHMA_04304 or LNFEKHMA_00269 or LNFEKHMA_01120

32. Hypoxanthine transport via diffusion (extracellular to periplasm)
   hypoxanthine [extracellular space] ⇌ hypoxanthine [periplasm]
   Genes: LNFEKHMA_01120 or LNFEKHMA_03568 or LNFEKHMA_04304 or LNFEKHMA_00269

33. L-idonate transport via diffusion (extracellular to periplasm)
   L-idonate [extracellular space] ⇌ L-idonate [periplasm]
   Genes: LNFEKHMA_03568 or LNFEKHMA_04304 or LNFEKHMA_00269 or LNFEKHMA_01120

34. L-isoleucine transport via diffusion (extracellular to periplasm)
   L-isoleucine zwitterion [extracellular space] ⇌ L-isoleucine zwitterion [periplasm]
   Genes: LNFEKHMA_03568 or LNFEKHMA_04304 or LNFEKHMA_00269 or LNFEKHMA_01120

35. inositol transport via diffusion (extracellular to periplasm)
   myo-inositol [extracellular space] ⇌ myo-inositol [periplasm]
   Genes: LNFEKHMA_03568 or LNFEKHMA_04304 or LNFEKHMA_00269 or LNFEKHMA_01120

36. potassium transport via diffusion (extracellular to periplasm)
   potassium(1+) [extracellular space] ⇌ potassium(1+) [periplasm]
   Genes: LNFEKHMA_03568 or LNFEKHMA_04304 or LNFEKHMA_00269 or LNFEKHMA_01120

37. D-glucarate transport via diffusion (extracellular to periplasm)
   D-glucarate(2-) [extracellular space] ⇌ D-glucarate(2-) [periplasm]
   Genes: LNFEKHMA_03568 or LNFEKHMA_04304 or LNFEKHMA_00269 or LNFEKHMA_01120

38. D-gluconate transport via diffusion (extracellular to periplasm)
   D-gluconate [extracellular space] ⇌ D-gluconate [periplasm]
   Genes: LNFEKHMA_03568 or LNFEKHMA_04304 or LNFEKHMA_00269 or LNFEKHMA_01120

39. D-glucuronat transport via diffusion (extracellular to periplasm)
   D-glucopyranuronate [extracellular space] ⇌ D-glucopyranuronate [periplasm]
   Genes: LNFEKHMA_03568 or LNFEKHMA_04304 or LNFEKHMA_00269 or LNFEKHMA_01120

40. L-glutamine transport via diffusion (extracellular to periplasm)
   L-glutamine [extracellular space] ⇌ L-glutamine [periplasm]
   Genes: LNFEKHMA_04304 or LNFEKHMA_00269 or LNFEKHMA_01120 or LNFEKHMA_03568

41. oxygen transport via diffusion (extracellular to periplasm)
   dioxygen [extracellular space] ⇌ dioxygen [periplasm]
   Genes: LNFEKHMA_03568 or LNFEKHMA_04304 or LNFEKHMA_00269 or LNFEKHMA_01120

42. Octanoate transport via diffusion (extracellular to periplasm)
   octanoate [extracellular space] ⇌ octanoate [periplasm]
   Genes: LNFEKHMA_03568 or LNFEKHMA_04304 or LNFEKHMA_00269 or LNFEKHMA_01120

43. D-lactate transport via diffusion (extracellular to periplasm)
   (R)-lactate [extracellular space] ⇌ (R)-lactate [periplasm]
   Genes: LNFEKHMA_03568 or LNFEKHMA_04304 or LNFEKHMA_00269 or LNFEKHMA_01120

44. ornithine transport via diffusion (extracellular to periplasm)
   L-ornithinium(1+) [extracellular space] ⇌ L-ornithinium(1+) [periplasm]
   Genes: LNFEKHMA_03568 or LNFEKHMA_04304 or LNFEKHMA_00269 or LNFEKHMA_01120

45. fructoselysine transporter via diffusion (extracellular)
   fructosyllysine(1+) [extracellular space] ⇌ fructosyllysine(1+) [periplasm]
   Genes: LNFEKHMA_03568 or LNFEKHMA_04304 or LNFEKHMA_00269 or LNFEKHMA_01120

46. glucose transport via diffusion (extracellular to periplasm)
   D-glucopyranose [extracellular space] → D-glucopyranose [periplasm]
   Genes: LNFEKHMA_02630

47. L-aspartate transport via diffusion (extracellular to periplasm)
   L-aspartate(1-) [extracellular space] ⇌ L-aspartate(1-) [periplasm]
   Genes: LNFEKHMA_03568 or LNFEKHMA_04304 or LNFEKHMA_00269 or LNFEKHMA_01120

48. L-phenylalanine transport via diffusion (extracellular to periplasm)
   L-phenylalanine zwitterion [extracellular space] ⇌ L-phenylalanine zwitterion [periplasm]
   Genes: LNFEKHMA_03568 or LNFEKHMA_04304 or LNFEKHMA_00269 or LNFEKHMA_01120

49. phosphate transport via diffusion (extracellular to periplasm)
   phosphate [extracellular space] ⇌ phosphate [periplasm]
   Genes: LNFEKHMA_03568 or LNFEKHMA_04304 or LNFEKHMA_00269 or LNFEKHMA_01120

50. L-rhamnose transport via diffusion (extracellular to periplasm)
   L-rhamnopyranose [extracellular space] ⇌ L-rhamnopyranose [periplasm]
   Genes: LNFEKHMA_03568 or LNFEKHMA_01120 or LNFEKHMA_04304 or LNFEKHMA_00269

51. Lactose transport via diffusion (extracellular to periplasm)
   lactose [extracellular space] ⇌ lactose [periplasm]
   Genes: LNFEKHMA_03568 or LNFEKHMA_04304 or LNFEKHMA_00269 or LNFEKHMA_01120

52. L-leucine transport via diffusion (extracellular to periplasm)
   L-leucine zwitterion [extracellular space] ⇌ L-leucine zwitterion [periplasm]
   Genes: LNFEKHMA_03568 or LNFEKHMA_04304 or LNFEKHMA_00269 or LNFEKHMA_01120

53. L-lysine transport via diffusion (extracellular to periplasm)
   L-lysinium(1+) [extracellular space] ⇌ L-lysinium(1+) [periplasm]
   Genes: LNFEKHMA_03568 or LNFEKHMA_04304 or LNFEKHMA_00269 or LNFEKHMA_01120

54. L-Lyxose transport via diffusion (extracellular to periplasm)
   L-lyxopyranose [extracellular space] ⇌ L-lyxopyranose [periplasm]
   Genes: LNFEKHMA_03568 or LNFEKHMA_04304 or LNFEKHMA_00269 or LNFEKHMA_01120

55. D-mannose transport via diffusion (extracellular to periplasm)
   D-mannopyranose [extracellular space] ⇌ D-mannopyranose [periplasm]
   Genes: LNFEKHMA_03568 or LNFEKHMA_04304 or LNFEKHMA_00269 or LNFEKHMA_01120

56. Mannose 6-phosphate transport via diffusion (extracellular to periplasm)
   alpha-D-mannose 6-phosphate(2-) [extracellular space] ⇌ alpha-D-mannose 6-phosphate(2-) [periplasm]
   Genes: LNFEKHMA_01120 or LNFEKHMA_03568 or LNFEKHMA_04304 or LNFEKHMA_00269

57. melibiose transport via diffusion (extracellular to periplasm)
   melibiose [extracellular space] ⇌ melibiose [periplasm]
   Genes: LNFEKHMA_03568 or LNFEKHMA_04304 or LNFEKHMA_00269 or LNFEKHMA_01120

58. Dimethyl sulfoxide transport via diffusion (extracellular to periplasm)
   dimethyl sulfoxide [extracellular space] ⇌ dimethyl sulfoxide [periplasm]
   Genes: LNFEKHMA_03568 or LNFEKHMA_04304 or LNFEKHMA_00269 or LNFEKHMA_01120

59. D-fructose transport via diffusion (extracellular to periplasm)
   beta-D-fructofuranose [extracellular space] ⇌ beta-D-fructofuranose [periplasm]
   Genes: LNFEKHMA_03568 or LNFEKHMA_04304 or LNFEKHMA_00269 or LNFEKHMA_01120

60. L-fucose transport via diffusion (extracellular to periplasm)
   alpha-L-fucose [extracellular space] ⇌ alpha-L-fucose [periplasm]
   Genes: LNFEKHMA_03568 or LNFEKHMA_04304 or LNFEKHMA_00269 or LNFEKHMA_01120

61. Fumarate transport via diffusion (extracellular to periplasm)
   fumarate(2-) [extracellular space] ⇌ fumarate(2-) [periplasm]
   Genes: LNFEKHMA_03568 or LNFEKHMA_04304 or LNFEKHMA_00269 or LNFEKHMA_01120

62. iron (II) transport via diffusion (extracellular to periplasm)
   iron(2+) [extracellular space] ⇌ iron(2+) [periplasm]
   Genes: LNFEKHMA_00269 or LNFEKHMA_01120 or LNFEKHMA_03568 or LNFEKHMA_04304

63. NMN transport via diffusion (extracellular to periplasm)
   NMN(-) [extracellular space] ⇌ NMN(-) [periplasm]
   Genes: LNFEKHMA_03568 or LNFEKHMA_04304 or LNFEKHMA_00269 or LNFEKHMA_01120

64. nitrite transport via diffusion (extracellular to periplasm)
   nitrite [extracellular space] ⇌ nitrite [periplasm]
   Genes: LNFEKHMA_03568 or LNFEKHMA_04304 or LNFEKHMA_00269 or LNFEKHMA_01120

65. 23cAMP transport via diffusion (extracellular to periplasm)
   2',3'-cyclic AMP(1-) [extracellular space] ⇌ 2',3'-cyclic AMP(1-) [periplasm]
   Genes: LNFEKHMA_03568 or LNFEKHMA_04304 or LNFEKHMA_00269 or LNFEKHMA_01120

66. 23cCMP transport via diffusion (extracellular to periplasm)
   2',3'-cyclic CMP(1-) [extracellular space] ⇌ 2',3'-cyclic CMP(1-) [periplasm]
   Genes: LNFEKHMA_03568 or LNFEKHMA_04304 or LNFEKHMA_00269 or LNFEKHMA_01120

67. 23cUMP transport via diffusion (extracellular to periplasm)
   2',3'-cyclic UMP(1-) [extracellular space] ⇌ 2',3'-cyclic UMP(1-) [periplasm]
   Genes: LNFEKHMA_03568 or LNFEKHMA_04304 or LNFEKHMA_00269 or LNFEKHMA_01120

68. 23cGMP transport via diffusion (extracellular to periplasm)
   2',3'-cyclic GMP(1-) [extracellular space] ⇌ 2',3'-cyclic GMP(1-) [periplasm]
   Genes: LNFEKHMA_03568 or LNFEKHMA_04304 or LNFEKHMA_00269 or LNFEKHMA_01120

69. 3AMP transport via diffusion (extracellular to periplasm)
   3'-AMP(2-) [extracellular space] ⇌ 3'-AMP(2-) [periplasm]
   Genes: LNFEKHMA_03568 or LNFEKHMA_04304 or LNFEKHMA_00269 or LNFEKHMA_01120

70. 3CMP transport via diffusion (extracellular to periplasm)
   3'-CMP(2-) [extracellular space] ⇌ 3'-CMP(2-) [periplasm]
   Genes: LNFEKHMA_03568 or LNFEKHMA_04304 or LNFEKHMA_00269 or LNFEKHMA_01120

71. GDP transport via diffusion (extracellular to periplasm)
   GDP(3-) [extracellular space] ⇌ GDP(3-) [periplasm]
   Genes: LNFEKHMA_04304 or LNFEKHMA_00269 or LNFEKHMA_01120 or LNFEKHMA_03568

72. Trimethylamine transport via diffusion (extracellular to periplasm)
   trimethylammonium [extracellular space] ⇌ trimethylammonium [periplasm]
   Genes: LNFEKHMA_03568 or LNFEKHMA_04304 or LNFEKHMA_00269 or LNFEKHMA_01120

73. Trimethylamine N-oxide transport via diffusion (extracellular to periplasm)
   trimethylamine N-oxide [extracellular space] ⇌ trimethylamine N-oxide [periplasm]
   Genes: LNFEKHMA_03568 or LNFEKHMA_04304 or LNFEKHMA_00269 or LNFEKHMA_01120

74. trehalose transport via diffusion (extracellular to periplasm)
   alpha,alpha-trehalose [extracellular space] ⇌ alpha,alpha-trehalose [periplasm]
   Genes: LNFEKHMA_03568 or LNFEKHMA_04304 or LNFEKHMA_00269 or LNFEKHMA_01120

75. L-tryptophan transport via diffusion (extracellular to periplasm)
   L-tryptophan zwitterion [extracellular space] ⇌ L-tryptophan zwitterion [periplasm]
   Genes: LNFEKHMA_03568 or LNFEKHMA_04304 or LNFEKHMA_00269 or LNFEKHMA_01120

76. Pantothenate transport via diffusion (extracellular to periplasm)
   (R)-pantothenate [extracellular space] ⇌ (R)-pantothenate [periplasm]
   Genes: LNFEKHMA_03568 or LNFEKHMA_04304 or LNFEKHMA_00269 or LNFEKHMA_01120

77. L-tyrosine transport via diffusion (extracellular to periplasm)
   L-tyrosine [extracellular space] ⇌ L-tyrosine [periplasm]
   Genes: LNFEKHMA_03568 or LNFEKHMA_04304 or LNFEKHMA_00269 or LNFEKHMA_01120

78. uracil transport via diffusion (extracellular to periplasm)
   uracil [extracellular space] ⇌ uracil [periplasm]
   Genes: LNFEKHMA_03568 or LNFEKHMA_04304 or LNFEKHMA_00269 or LNFEKHMA_01120

79. Urea transport via diffusion (extracellular to periplasm)
   carbamimidic acid [extracellular space] ⇌ carbamimidic acid [periplasm]
   Genes: LNFEKHMA_03568 or LNFEKHMA_04304 or LNFEKHMA_00269 or LNFEKHMA_01120

80. ethanesulfonate transport via diffusion (extracellular to periplasm)
   ethanesulfonate [extracellular space] ⇌ ethanesulfonate [periplasm]
   Genes: LNFEKHMA_03568 or LNFEKHMA_04304 or LNFEKHMA_00269 or LNFEKHMA_01120

81. butanesulfonate transport via diffusion (extracellular to periplasm)
   butane-1-sulfonate [extracellular space] ⇌ butane-1-sulfonate [periplasm]
   Genes: LNFEKHMA_03568 or LNFEKHMA_04304 or LNFEKHMA_00269 or LNFEKHMA_01120

82. lipoate transport via diffusion (extracellular to periplasm)
   (R)-lipoic acid [extracellular space] ⇌ (R)-lipoic acid [periplasm]
   Genes: LNFEKHMA_00269 or LNFEKHMA_01120 or LNFEKHMA_04304 or LNFEKHMA_03568

83. L-valine transport via diffusion (extracellular to periplasm)
   L-valine zwitterion [extracellular space] ⇌ L-valine zwitterion [periplasm]
   Genes: LNFEKHMA_03568 or LNFEKHMA_04304 or LNFEKHMA_00269 or LNFEKHMA_01120

84. xanthine transport via diffusion (extracellular to periplasm)
   7H-xanthine [extracellular space] ⇌ 7H-xanthine [periplasm]
   Genes: LNFEKHMA_03568 or LNFEKHMA_04304 or LNFEKHMA_00269 or LNFEKHMA_01120

85. D-xylose transport via diffusion (extracellular to periplasm)
   D-xylopyranose [extracellular space] ⇌ D-xylopyranose [periplasm]
   Genes: LNFEKHMA_03568 or LNFEKHMA_04304 or LNFEKHMA_00269 or LNFEKHMA_01120

86. 3-phenylpropionate transport via diffusion (extracellular to periplasm)
   3-phenylpropionate [extracellular space] ⇌ 3-phenylpropionate [periplasm]
   Genes: LNFEKHMA_03568 or LNFEKHMA_04304 or LNFEKHMA_00269 or LNFEKHMA_01120

87. 4-aminobutyrate transport via diffusion (extracellular to periplasm)
   gamma-aminobutyric acid [extracellular space] ⇌ gamma-aminobutyric acid [periplasm]
   Genes: LNFEKHMA_03568 or LNFEKHMA_04304 or LNFEKHMA_00269 or LNFEKHMA_01120

88. Phosphonate transport via diffusion (extracellular to periplasm)
   hydrogenphosphite [extracellular space] ⇌ hydrogenphosphite [periplasm]
   Genes: LNFEKHMA_03568 or LNFEKHMA_04304 or LNFEKHMA_00269 or LNFEKHMA_01120

89. beta D-galactose transport via diffusion (extracellular to periplasm)
   beta-D-galactose [extracellular space] ⇌ beta-D-galactose [periplasm]
   Genes: LNFEKHMA_01120 or LNFEKHMA_03568 or LNFEKHMA_04304 or LNFEKHMA_00269

90. putrescine transport via diffusion (extracellular to periplasm)
   1,4-butanediammonium [extracellular space] ⇌ 1,4-butanediammonium [periplasm]
   Genes: LNFEKHMA_03568 or LNFEKHMA_04304 or LNFEKHMA_00269 or LNFEKHMA_01120

91. pyruvate transport via diffusion (extracellular to periplasm)
   pyruvate [extracellular space] ⇌ pyruvate [periplasm]
   Genes: LNFEKHMA_03568 or LNFEKHMA_04304 or LNFEKHMA_00269 or LNFEKHMA_01120

92. sulfoaceate transport via diffusion (extracellular to periplasm)
   sulfonatoacetate [extracellular space] ⇌ sulfonatoacetate [periplasm]
   Genes: LNFEKHMA_00269 or LNFEKHMA_01120 or LNFEKHMA_03568 or LNFEKHMA_04304

93. D-serine transport via diffusion (extracellular to periplasm)
   D-serine [extracellular space] ⇌ D-serine [periplasm]
   Genes: LNFEKHMA_03568 or LNFEKHMA_04304 or LNFEKHMA_00269 or LNFEKHMA_01120

94. L-serine transport via diffusion (extracellular to periplasm)
   L-serine [extracellular space] ⇌ L-serine [periplasm]
   Genes: LNFEKHMA_03568 or LNFEKHMA_04304 or LNFEKHMA_00269 or LNFEKHMA_01120

95. nitric oxide transport via diffusion (extracellular to periplasm)
   nitric oxide [extracellular space] ⇌ nitric oxide [periplasm]
   Genes: LNFEKHMA_03568 or LNFEKHMA_04304 or LNFEKHMA_00269 or LNFEKHMA_01120

96. nitrious oxide transport via diffusion (extracellular to periplasm)
   dinitrogen oxide [extracellular space] ⇌ dinitrogen oxide [periplasm]
   Genes: LNFEKHMA_03568 or LNFEKHMA_04304 or LNFEKHMA_00269 or LNFEKHMA_01120

97. phenethylamine transport via diffusion (extracellular to periplasm)
   2-phenylethanaminium [extracellular space] ⇌ 2-phenylethanaminium [periplasm]
   Genes: LNFEKHMA_03568 or LNFEKHMA_04304 or LNFEKHMA_00269 or LNFEKHMA_01120

98. phenethylacetaldehyde transport via diffusion (extracellular to periplasm)
   phenylacetaldehyde [extracellular space] ⇌ phenylacetaldehyde [periplasm]
   Genes: LNFEKHMA_03568 or LNFEKHMA_04304 or LNFEKHMA_00269 or LNFEKHMA_01120

99. N-acetyl-D-galactosamine 1-phosphate transport via diffusion (extracellular to periplasm)
   N-acetyl-alpha-D-galactosamine 1-phosphate(2-) [extracellular space] ⇌ N-acetyl-alpha-D-galactosamine 1-phosphate(2-) [periplasm]
   Genes: LNFEKHMA_03568 or LNFEKHMA_04304 or LNFEKHMA_00269 or LNFEKHMA_01120

100. N-acetyl-D-galactosamine transport via diffusion (extracellular to periplasm)
   N-acetyl-alpha-D-galactosamine [extracellular space] ⇌ N-acetyl-alpha-D-galactosamine [periplasm]
   Genes: LNFEKHMA_03568 or LNFEKHMA_04304 or LNFEKHMA_00269 or LNFEKHMA_01120

101. D-glucuronate 1-phosphate transport via diffusion (extracellular to periplasm)
   1-phosphonato-alpha-D-glucuronate(3-) [extracellular space] ⇌ 1-phosphonato-alpha-D-glucuronate(3-) [periplasm]
   Genes: LNFEKHMA_03568 or LNFEKHMA_04304 or LNFEKHMA_00269 or LNFEKHMA_01120

102. UDP-D-glucuronate transport via diffusion (extracellular to periplasm)
   UDP-alpha-D-glucuronate(3-) [extracellular space] ⇌ UDP-alpha-D-glucuronate(3-) [periplasm]
   Genes: LNFEKHMA_03568 or LNFEKHMA_04304 or LNFEKHMA_00269 or LNFEKHMA_01120

103. isethionate transport via diffusion (extracellular to periplasm)
   isethionate [extracellular space] ⇌ isethionate [periplasm]
   Genes: LNFEKHMA_03568 or LNFEKHMA_04304 or LNFEKHMA_00269 or LNFEKHMA_01120

104. UDPglucose transport via diffusion (extracellular to periplasm)
   UDP-alpha-D-glucose(2-) [extracellular space] ⇌ UDP-alpha-D-glucose(2-) [periplasm]
   Genes: LNFEKHMA_03568 or LNFEKHMA_04304 or LNFEKHMA_00269 or LNFEKHMA_01120

105. UDPgalactose transport via diffusion (extracellular to periplasm)
   UDP-alpha-D-galactose(2-) [extracellular space] ⇌ UDP-alpha-D-galactose(2-) [periplasm]
   Genes: LNFEKHMA_04304 or LNFEKHMA_00269 or LNFEKHMA_01120 or LNFEKHMA_03568

106. N-acetyl-D-glucosamine 1-phosphate transport via diffusion (extracellular to periplasm)
   N-acetyl-alpha-D-glucosamine 1-phosphate(2-) [extracellular space] ⇌ N-acetyl-alpha-D-glucosamine 1-phosphate(2-) [periplasm]
   Genes: LNFEKHMA_03568 or LNFEKHMA_04304 or LNFEKHMA_00269 or LNFEKHMA_01120

107. UDP-N-acetyl-D-glucosamine transport via diffusion (extracellular to periplasm)
   UDP-N-acetyl-alpha-D-glucosamine(2-) [extracellular space] ⇌ UDP-N-acetyl-alpha-D-glucosamine(2-) [periplasm]
   Genes: LNFEKHMA_03568 or LNFEKHMA_04304 or LNFEKHMA_00269 or LNFEKHMA_01120

108. UDP-N-acetyl-D-galactosamine transport via diffusion (extracellular to periplasm)
   UDP-N-acetyl-alpha-D-galactosamine(2-) [extracellular space] ⇌ UDP-N-acetyl-alpha-D-galactosamine(2-) [periplasm]
   Genes: LNFEKHMA_03568 or LNFEKHMA_04304 or LNFEKHMA_00269 or LNFEKHMA_01120

109. Cyanide transport via diffusion (extracellular to periplasm)
   hydrogen cyanide [extracellular space] ⇌ hydrogen cyanide [periplasm]
   Genes: LNFEKHMA_03568 or LNFEKHMA_04304 or LNFEKHMA_00269 or LNFEKHMA_01120

110. sulfite transport via diffusion (extracellular to periplasm)
   sulfite [extracellular space] ⇌ sulfite [periplasm]
   Genes: LNFEKHMA_03568 or LNFEKHMA_04304 or LNFEKHMA_00269 or LNFEKHMA_01120

111. Thiocyanate transport via diffusion (extracellular to periplasm)
   thiocyanate [extracellular space] ⇌ thiocyanate [periplasm]
   Genes: LNFEKHMA_03568 or LNFEKHMA_04304 or LNFEKHMA_00269 or LNFEKHMA_01120

112. L-methionine S-oxide diffusion (extracellular)
   L-methionine (S)-S-oxide [extracellular space] ⇌ L-methionine (S)-S-oxide [periplasm]
   Genes: LNFEKHMA_03568 or LNFEKHMA_04304 or LNFEKHMA_00269 or LNFEKHMA_01120

113. L-methionine R-oxide diffusion (extracellular)
   L-methionine (R)-S-oxide [extracellular space] ⇌ L-methionine (R)-S-oxide [periplasm]
   Genes: LNFEKHMA_03568 or LNFEKHMA_04304 or LNFEKHMA_00269 or LNFEKHMA_01120

114. 3UMP transport via diffusion (extracellular to periplasm)
   3'-UMP(2-) [extracellular space] ⇌ 3'-UMP(2-) [periplasm]
   Genes: LNFEKHMA_03568 or LNFEKHMA_04304 or LNFEKHMA_00269 or LNFEKHMA_01120

115. methanesulfonate transport via diffusion (extracellular to periplasm)
   methanesulfonate [extracellular space] ⇌ methanesulfonate [periplasm]
   Genes: LNFEKHMA_03568 or LNFEKHMA_04304 or LNFEKHMA_00269 or LNFEKHMA_01120

116. 3GMP transport via diffusion (extracellular to periplasm)
   guanosine 3'-monophosphate(2-) [extracellular space] ⇌ guanosine 3'-monophosphate(2-) [periplasm]
   Genes: LNFEKHMA_03568 or LNFEKHMA_04304 or LNFEKHMA_00269 or LNFEKHMA_01120

117. sulfate transport via diffusion (extracellular to periplasm)
   sulfate [extracellular space] ⇌ sulfate [periplasm]
   Genes: LNFEKHMA_03568 or LNFEKHMA_04304 or LNFEKHMA_00269 or LNFEKHMA_01120

118. dopamine transport via diffusion (extracellular to periplasm)
   dopaminium(1+) [extracellular space] ⇌ dopaminium(1+) [periplasm]
   Genes: LNFEKHMA_03568 or LNFEKHMA_04304 or LNFEKHMA_00269 or LNFEKHMA_01120

119. 4-hydroxyphenylacetaldehyde transport via diffusion (extracellular to periplasm)
   (4-hydroxyphenyl)acetaldehyde [extracellular space] ⇌ (4-hydroxyphenyl)acetaldehyde [periplasm]
   Genes: LNFEKHMA_03568 or LNFEKHMA_04304 or LNFEKHMA_00269 or LNFEKHMA_01120

120. spermidine transport via diffusion (extracellular to periplasm)
   spermidine(3+) [extracellular space] ⇌ spermidine(3+) [periplasm]
   Genes: LNFEKHMA_01120 or LNFEKHMA_03568 or LNFEKHMA_04304 or LNFEKHMA_00269

121. ethanolamine transport via diffusion (extracellular)
   ethanolaminium(1+) [extracellular space] ⇌ ethanolaminium(1+) [periplasm]
   Genes: LNFEKHMA_03568 or LNFEKHMA_04304 or LNFEKHMA_00269 or LNFEKHMA_01120

122. glycerophosphserine transport via diffusion (extracellular to periplasm)
   sn-glycero-3-phosphoserine(1-) [extracellular space] ⇌ sn-glycero-3-phosphoserine(1-) [periplasm]
   Genes: LNFEKHMA_03568 or LNFEKHMA_04304 or LNFEKHMA_00269 or LNFEKHMA_01120

123. succinate transport via diffusion (extracellular to periplasm)
   succinate(2-) [extracellular space] ⇌ succinate(2-) [periplasm]
   Genes: LNFEKHMA_03568 or LNFEKHMA_04304 or LNFEKHMA_00269 or LNFEKHMA_01120

124. sucrose transport transport via diffusion (extracellular to periplasm)
   sucrose [extracellular space] ⇌ sucrose [periplasm]
   Genes: LNFEKHMA_03568 or LNFEKHMA_04304 or LNFEKHMA_00269 or LNFEKHMA_01120

125. Glycerol-2-phosphate transport via diffusion (extracellular to periplasm)
   glycerol 2-phosphate(2-) [extracellular space] ⇌ glycerol 2-phosphate(2-) [periplasm]
   Genes: LNFEKHMA_03568 or LNFEKHMA_04304 or LNFEKHMA_00269 or LNFEKHMA_01120

126. phospho-L-serine transport via diffusion (extracellular to periplasm)
   O-phosphonato-L-serine(2-) [extracellular space] ⇌ O-phosphonato-L-serine(2-) [periplasm]
   Genes: LNFEKHMA_03568 or LNFEKHMA_04304 or LNFEKHMA_00269 or LNFEKHMA_01120

127. Tartrate transport via diffusion (extracellular to periplasm)
   L-tartrate(2-) [extracellular space] ⇌ L-tartrate(2-) [periplasm]
   Genes: LNFEKHMA_03568 or LNFEKHMA_04304 or LNFEKHMA_00269 or LNFEKHMA_01120

128. Ribose 5-phosphate transport via diffusion (extracellular to periplasm)
   D-ribofuranose 5-phosphate(2-) [extracellular space] ⇌ D-ribofuranose 5-phosphate(2-) [periplasm]
   Genes: LNFEKHMA_03568 or LNFEKHMA_04304 or LNFEKHMA_00269 or LNFEKHMA_01120

129. phospho-L-threonine transport via diffusion (extracellular to periplasm)
   O-phosphonato-L-threonine(2-) [extracellular space] ⇌ O-phosphonato-L-threonine(2-) [periplasm]
   Genes: LNFEKHMA_03568 or LNFEKHMA_04304 or LNFEKHMA_00269 or LNFEKHMA_01120

130. phopho-L-tyrosine transport via diffusion (extracellular to periplasm)
   O(4)-phosphonatotyrosine(2-) [extracellular space] ⇌ O(4)-phosphonatotyrosine(2-) [periplasm]
   Genes: LNFEKHMA_03568 or LNFEKHMA_04304 or LNFEKHMA_00269 or LNFEKHMA_01120

131. taurine transport via diffusion (extracellular to periplasm)
   taurine [extracellular space] ⇌ taurine [periplasm]
   Genes: LNFEKHMA_03568 or LNFEKHMA_04304 or LNFEKHMA_00269 or LNFEKHMA_01120

132. L-threonine transport via diffusion (extracellular to periplasm)
   L-threonine zwitterion [extracellular space] ⇌ L-threonine zwitterion [periplasm]
   Genes: LNFEKHMA_03568 or LNFEKHMA_04304 or LNFEKHMA_00269 or LNFEKHMA_01120

133. thymidine transport via diffusion (extracellular to periplasm)
   thymidine [extracellular space] ⇌ thymidine [periplasm]
   Genes: LNFEKHMA_03568 or LNFEKHMA_04304 or LNFEKHMA_00269 or LNFEKHMA_01120

134. citrate transport via diffusion (extracellular to periplasm)
   citrate(3-) [extracellular space] ⇌ citrate(3-) [periplasm]
   Genes: LNFEKHMA_03568 or LNFEKHMA_04304 or LNFEKHMA_00269 or LNFEKHMA_01120

Subsystem: Transport, Outer Membrane Porin